Lipopolysaccharide biosynthesis in Escherichia coli p0305293 12
Subsystem of AGORA2 Escherichia coli p0305293 12, a genome-scale metabolic model of Escherichia coli p0305293 12, version 2.01. It holds 30 reactions and 22 genes.

- D-Arabinose 5-phosphate + H2O + Phosphoenolpyruvate <=> 3-Deoxy-D-manno-octulosonate 8-phosphate + phosphate in the cytosol. 3-deoxy-D-manno-octulosonic-acid 8-phosphate synthease, reversible (EC 2.5.1.55), encoded by ECP030529312_RS08610.
- H2O + 3-Deoxy-D-manno-octulosonate 8-phosphate => 3-Deoxy-D-manno-2-octulosonate + phosphate in the cytosol. 3-deoxy-manno-octulosonate-8-phosphatase (EC 3.1.3.45), encoded by ECP030529312_RS19765.
- CTP + 3-Deoxy-D-manno-2-octulosonate => CMP-3-deoxy-D-manno-octulosonate + Diphosphate in the cytosol. 3-deoxy-manno-octulosonate cytidylyltransferase (EC 2.7.7.38), encoded by ECP030529312_RS06740.
- CMP-3-deoxy-D-manno-octulosonate + KDO-lipid IV(A) <=> CMP + H+ + KDO(2)-lipid IV(A) in the cytosol. 3-deoxy-D-manno-octulosonic acid transferase (EC 2.4.99.13), no gene assigned.
- Dodecanoyl-ACP (n-C12:0ACP) + KDO(2)-lipid IV(A) => acyl carrier protein + KDO(2)-lipid IV(A) with laurate in the cytosol. Endotoxin Synthesis (lauroyl transferase) (EC 2.3.1.-), encoded by ECP030529312_RS07460 or ECP030529312_RS14855 or ECP030529312_RS12205.
- KDO(2)-lipid IV(A) with laurate + Myristoyl-ACP (n-C14:0ACP) => acyl carrier protein + KDO(2)-lipid (A) in the cytosol. Endotoxin Synthesis (myristoyl transferase) (EC 2.3.1.-), no gene assigned.
- ADP-L-glycero-D-manno-heptose + KDO(2)-lipid (A) => ADP + H+ + heptosyl-kdo2-lipidA in the cytosol. heptosyltransferase I (LPS core synthesis) (EC 2.4.1.-), encoded by ECP030529312_RS21640.
- ADP-L-glycero-D-manno-heptose + heptosyl-kdo2-lipidA => ADP + H+ + heptosyl-heptosyl-kdo2-lipidA in the cytosol. heptosyltransferase II (LPS core synthesis) (EC 2.4.1.-), encoded by ECP030529312_RS21635.
- ATP + heptosyl-heptosyl-kdo2-lipidA => ADP + H+ + phospho-heptosyl-heptosyl-kdo2-lipidA in the cytosol. LPS heptose kinase I (LPS core synthesis) (EC 2.7.1.166), encoded by ECP030529312_RS21670.
- ADP-L-glycero-D-manno-heptose + phospho-heptosyl-heptosyl-kdo2-lipidA => ADP + H+ + heptosyl-phospho-heptosyl-heptosyl-kdo2-lipidA in the cytosol. heptosyltransferase III (LPS core synthesis) (EC 2.4.1.-), encoded by ECP030529312_RS21680.
- ATP + heptosyl-phospho-heptosyl-heptosyl-kdo2-lipidA => ADP + H+ + phospho-heptosyl-phospho-heptosyl-heptosyl-kdo2-lipidA in the cytosol. LPS heptose kinase II (LPS core synthesis) (EC 2.7.1.167), encoded by ECP030529312_RS21660.
- CMP-3-deoxy-D-manno-octulosonate + phospho-heptosyl-phospho-heptosyl-heptosyl-kdo2-lipidA => CMP + H+ + kdo-phospho-heptosyl-phospho-heptosyl-heptosyl-kdo2-lipidA in the cytosol. 3-deoxy-D-manno-octulosonic acid transferase III (LPS core biosynthesis) (EC 2.4.99.12), no gene assigned.
- dTDP-L-rhamnose + kdo-phospho-heptosyl-phospho-heptosyl-heptosyl-kdo2-lipidA => dTDP + H+ + inner core oligosaccharide lipid A (E coli) in the cytosol. rhamnosyltransferase I (LPS core biosynthesis) (EC 2.4.1.-), no gene assigned.
- inner core oligosaccharide lipid A (E coli) + UDPglucose => glucosyl-inner core oligosaccharide lipid A + H+ + UDP in the cytosol. glucosyltransferase I (LPS core synthesis) (EC 2.4.1.-), encoded by ECP030529312_RS21675.
- glucosyl-inner core oligosaccharide lipid A + UDPglucose => galactosyl-glucosyl-inner core oligosaccharide lipid A + H+ + UDP in the cytosol. galactosyltransferase I (LPS core synthesis) (EC 2.4.1.-), no gene assigned.
- galactosyl-glucosyl-inner core oligosaccharide lipid A + UDPglucose => glucosyl-galactosyl-glucosyl-inner core oligosaccharide lipid A + H+ + UDP in the cytosol. glucosyltransferase II (LPS core synthesis) (EC 2.4.1.-), encoded by ECP030529312_RS21665.
- glucosyl-galactosyl-glucosyl-inner core oligosaccharide lipid A + UDPglucose => glucosyl-glucosyl-galactosyl-glucosyl-inner core oligosaccharide lipid A + H+ + UDP in the cytosol. glucosyltransferase III (LPS core synthesis) (EC 2.4.1.-), no gene assigned.
- ADP-L-glycero-D-manno-heptose + glucosyl-glucosyl-galactosyl-glucosyl-inner core oligosaccharide lipid A => ADP + core oligosaccharide lipid A + H+ in the cytosol. heptosyltransferase IV (LPS core synthesis) (EC 2.4.1.56), encoded by ECP030529312_RS21650.
- CMP-3-deoxy-D-manno-octulosonate + 2,3,23-Tetrakis(beta-hydroxymyristoyl)-D-glucosaminyl-1,6-beta-D-glucosamine 1,4-bisphosphate => CMP + H+ + KDO-lipid IV(A) in the cytosol. 3-deoxy-D-manno-octulosonic acid transferase (EC 2.4.99.12), no gene assigned.
- Sedoheptulose 7-phosphate <=> D-Glycero-D-manno-heptose 7-phosphate in the cytosol. sedoheptulose 7-phosphate isomerase (reversible) (EC 5.3.1.-), no gene assigned.
- ATP + D-Glycero-D-manno-heptose 7-phosphate => ADP + D-Glycero-D-manno-heptose 1,7-bisphosphate + H+ in the cytosol. D-glycero-D-manno-heptose 7-phosphate kinase (EC 2.7.1.167, 2.7.7.70), no gene assigned.
- D-Glycero-D-manno-heptose 1,7-bisphosphate + H2O => D-Glycero-D-manno-heptose 1-phosphate + phosphate in the cytosol. D-glycero-D-manno-heptose 1,7-bisphosphate phosphatase (EC 3.1.3.82, 3.1.3.83), encoded by ECP030529312_RS02755.
- ATP + D-Glycero-D-manno-heptose 1-phosphate + H+ => ADP-D-glycero-D-manno-heptose + Diphosphate in the cytosol. D-glycero-D-manno-hepose 1-phosphate adenyltransferase (EC 2.7.1.167, 2.7.7.70), no gene assigned.
- ADP-D-glycero-D-manno-heptose => ADP-L-glycero-D-manno-heptose in the cytosol. ADP-D-glycero-D-manno-heptose epimerase (EC 5.1.3.20), encoded by ECP030529312_RS21630.
- dTDP-4-dehydro-6-deoxy-L-mannose(2-) + H+ + NADPH <=> dTDP-L-rhamnose + NADP+ in the cytosol. dTDP-4-dehydrorhamnose reductase, reversible (EC 1.1.1.133), encoded by ECP030529312_RS13180.
- H2O + UDP-3-O-(3-hydroxytetradecanoyl)-N-acetylglucosamine => Acetate + UDP-3-O-(3-hydroxytetradecanoyl)-D-glucosamine in the cytosol. UDP-3-O-acetylglucosamine deacetylase (EC 3.5.1.108), encoded by ECP030529312_RS02235.
- (R)-3-Hydroxytetradecanoyl-[acyl-carrier protein] + UDP-3-O-(3-hydroxytetradecanoyl)-D-glucosamine => acyl carrier protein + H+ + UDP-2,3-bis(3-hydroxytetradecanoyl)glucosamine in the cytosol. UDP-3-O-(3-hydroxymyristoyl)glucosamine acyltransferase (EC 2.3.1.191), encoded by ECP030529312_RS02645.
- 2,3-Bis(3-hydroxytetradecanoyl)-beta-D-glucosaminyl 1-phosphate + UDP-2,3-bis(3-hydroxytetradecanoyl)glucosamine => H+ + Lipid A Disaccharide + UDP in the cytosol. Lipid A disaccaride synthase (EC 2.4.1.182), encoded by ECP030529312_RS02660.
- ATP + Lipid A Disaccharide => ADP + H+ + 2,3,23-Tetrakis(beta-hydroxymyristoyl)-D-glucosaminyl-1,6-beta-D-glucosamine 1,4-bisphosphate in the cytosol. Tetraacyldisaccharide 4kinase (EC 2.7.1.130), encoded by ECP030529312_RS06725.
- H2O + UDP-2,3-bis(3-hydroxytetradecanoyl)glucosamine => 2 H+ + 2,3-Bis(3-hydroxytetradecanoyl)-beta-D-glucosaminyl 1-phosphate + UMP in the cytosol. UDP-sugar hydrolase (EC 3.6.1.45), encoded by ECP030529312_RS04350.